Cardiolipin Biosynthesis CL(18:1(11Z)/20:1(11Z)/22:0/22:1(13Z)) (SMP0081890, PW082906)

Organism: Arabidopsis thaliana
Category: Metabolite Pathway / Metabolic

Description
Cardiolipin (CL) is an important component of the inner mitochondrial membrane, and it is essential for the optimal function of numerous enzymes that are involved in mitochondrial energy metabolism (Wikipedia). Cardiolipin biosynthesis occurs mainly in the mitochondria. All membrane-localized enzymes are coloured dark green in the image. First, dihydroxyacetone phosphate (or glycerone phosphate) from glycolysis is used by the chloroplastic enzyme glycerol-3-phosphate dehydrogenase [NAD(+)] to synthesize sn-glycerol 3-phosphate. Second, the mitochondrial enzyme glycerol-3-phosphate acyltransferase esterifies an acyl-group to the sn-1 position of sn-glycerol 3-phosphate to form 1-acyl-sn-glycerol 3-phosphate (lysophosphatidic acid or LPA). Third, the enzyme 1-acyl-sn-glycerol-3-phosphate acyltransferase converts LPA into phosphatidic acid (PA or 1,2-diacyl-sn-glycerol 3-phosphate) by esterifying an acyl-group to the sn-2 position of the glycerol backbone. PA is then transferred to the inner mitochondrial membrane to continue cardiolipin synthesis. Fourth, magnesium-dependent phosphatidate cytidylyltransferase catalyzes the conversion of PA into CDP-diacylglycerol. Fifth, CDP-diacylglycerol--glycerol-3-phosphate 3-phosphatidyltransferase synthesizes phosphatidylglycerophosphate (PGP). Sixth, phosphatidylglycerophosphatase and protein-tyrosine phosphatase dephosphorylates PGP to form phosphatidylglycerol (PG). Last, cardiolipin synthase catalyzes the synthesis of cardiolipin by transferring a phosphatidyl group from a second CDP-diacylglycerol to PG. It requires a divalent metal cation cofactor.

Reactions
1. NADH + Dihydroxyacetone phosphate + Hydrogen Ion => NAD + Glycerol 3-phosphate; catalyst: Glycerol-3-phosphate dehydrogenase [NAD(+)], chloroplastic (DHAPRD)
2. Glycerol 3-phosphate + cis-Vaccenoyl-CoA => Coenzyme A + LPA(18:1(11Z)/0:0); catalyst: glycerol-3-phosphate acyltransferase 1 (GPAT1)
3. Gondoyl-CoA + LPA(18:1(11Z)/0:0) => Coenzyme A + PA(18:1(11Z)/20:1(11Z)); catalyst: 1-acyl-sn-glycerol-3-phosphate acyltransferase 3 (LPAT3)
4. Transport: PA(18:1(11Z)/20:1(11Z)) [Mitochondrial Outer Membrane] => PA(18:1(11Z)/20:1(11Z)) [Mitochondrial Inner Membrane]
5. Cytidine triphosphate + PA(18:1(11Z)/20:1(11Z)) => Pyrophosphate + CDP-DG(18:1(11Z)/20:1(11Z)); catalyst: Phosphatidate cytidylyltransferase 1 (CDS1); EC 2.7.7.41
6. CDP-DG(18:1(11Z)/20:1(11Z)) + Glycerol 3-phosphate => Cytidine monophosphate + PGP(18:1(11Z)/20:1(11Z)); catalyst: CDP-diacylglycerol--glycerol-3-phosphate 3-phosphatidyltransferase 1, chloroplastic (PGP1); EC 2.7.8.5
7. Water + PGP(18:1(11Z)/20:1(11Z)) => PG(18:1(11Z)/20:1(11Z)) + Phosphate; catalyst: Putative dual specificity protein phosphatase DSP8 (AT2G35680)
8. PG(18:1(11Z)/20:1(11Z)) + CDP-DG(22:0/22:1(13Z)) => Cytidine monophosphate + CL(18:1(11Z)/20:1(11Z)/22:0/22:1(13Z)); catalyst: Cardiolipin synthase (CMP-forming), mitochondrial (CLS)

Linked pathways
Glycolysis via Dihydroxyacetone phosphate

Proteins
Cardiolipin synthase (CMP-forming), mitochondrial (CLS, Q93YW7); Phosphatidate cytidylyltransferase 1 (CDS1, O04928); 1-acyl-sn-glycerol-3-phosphate acyltransferase 3 (LPAT3, Q9SYC8); Putative dual specificity protein phosphatase DSP8 (AT2G35680, Q9ZQP1); glycerol-3-phosphate acyltransferase 1 (GPAT1, Q9SHJ5); CDP-diacylglycerol--glycerol-3-phosphate 3-phosphatidyltransferase 1, chloroplastic (PGP1, O80952); Glycerol-3-phosphate dehydrogenase [NAD(+)] 1, chloroplastic (DHAPRD, Q9SCX9)

Metabolites
CDP-DG(18:1(11Z)/20:1(11Z)); CDP-DG(22:0/22:1(13Z)); CL(18:1(11Z)/20:1(11Z)/22:0/22:1(13Z)); Coenzyme A; Cytidine monophosphate; Cytidine triphosphate; Dihydroxyacetone phosphate; Glycerol 3-phosphate; Gondoyl-CoA; Hydrogen Ion; LPA(18:1(11Z)/0:0); NAD; NADH; PA(18:1(11Z)/20:1(11Z)); PG(18:1(11Z)/20:1(11Z)); PGP(18:1(11Z)/20:1(11Z)); Phosphate; Pyrophosphate; Water; cis-Vaccenoyl-CoA

References
PMID 22409430, PMID 22303259, PMID 9628582, PMID 27862469, PMID 14593172, PMID 12897259, PMID 11130712, PMID 14993207, PMID 9085581, PMID 12068104, PMID 10617197